One subsystem of AGORA2 Enterococcus faecalis UAA1014, a genome-scale metabolic model of Enterococcus faecalis UAA1014, version 2.01: 9 reactions and 9 genes.

- Adenylyl-[ThiS protein] + S-sulfanylcysteine-[IscS protein] + NADPH <=> AMP + HS-[IscS protein] + NADP+ + Thiocarboxy-[ThiS protein] in the cytosol. tRNA uracil 4-sulfurtransferase, encoded by 1158546.3.2481_15.peg.
- ATP + L-cysteine + 1-deoxy-D-xylulose 5-phosphate + L-tyrosine => 4-Hydroxy-benzyl alcohol + 4-Methyl-5-(2-phosphoethyl)-thiazole + L-alanine + AMP + CO2 + H2O + H+ + Diphosphate in the cytosol. thiazole phosphate synthesis, encoded by unknown genes and U9O_RS12860.
- 2-Methyl-4-amino-5-hydroxymethylpyrimidine diphosphate + 4-Methyl-5-(2-phosphoethyl)-thiazole + H+ => Diphosphate + Thiamin monophosphate in the cytosol. thiamine-phosphate diphosphorylase (EC 2.5.1.3), encoded by U9O_RS15230.
- 2-Methyl-4-amino-5-hydroxymethylpyrimidine diphosphate + 4-Methyl-5-[2-(phosphonooxy)ethyl]-1,3-thiazole-2-carboxylate + 2 H+ <=> CO2 + Diphosphate + Thiamin monophosphate in the cytosol. Thiamine-phosphate diphosphorylase, encoded by 1158546.3.2385_5.peg.
- ATP + Thiamin => AMP + H+ + Thiamine diphosphate in the cytosol. Thiamin Pyrophosphokinase (Ec 2.7.6.2), encoded by U9O_RS16600.
- H2O + Thiamin => 4-Amino-5-hydroxymethyl-2-methylpyrimidine + 4-Methyl-5-(2-hydroxyethyl)-thiazole + H+ in the cytosol. thiaminase (EC 3.5.99.2), encoded by U9O_RS15185.
- 4-Amino-5-hydroxymethyl-2-methylpyrimidine + ATP => 4-Amino-2-methyl-5-phosphomethylpyrimidine + ADP + H+ in the cytosol. hydroxymethylpyrimidine kinase (ATP) (EC 2.7.1.49), encoded by U9O_RS15225.
- 4-Amino-2-methyl-5-phosphomethylpyrimidine + ATP => 2-Methyl-4-amino-5-hydroxymethylpyrimidine diphosphate + ADP in the cytosol. phosphomethylpyrimidine kinase (EC 2.7.4.7), encoded by 1158546.3.2384_18.peg.
- 4-Methyl-5-(2-hydroxyethyl)-thiazole + ATP => 4-Methyl-5-(2-phosphoethyl)-thiazole + ADP + H+ in the cytosol. hydroxyethylthiazole kinase (EC 2.7.1.50), encoded by U9O_RS15235.

Subsystem: Thiamine metabolism